One subsystem of E. coli iJR904 (bioasp/meneco-pp), a genome-scale metabolic model of an organism or community that the file does not name: 130 reactions.
The model file names no subsystems; reactions are grouped by the subsystem or pathway that their identifiers have in BiGG, VMH, KEGG or MetaCyc, so a group may be only a fragment of its pathway.

Boundary reactions, cytosol, leaves the system: 5'-deoxyribose.
Boundary reactions, extraorganism, both ways: 1,5-Diaminopentane; Meso-2,6-Diaminoheptanedioate; 2-Dehydro-3-deoxy-D-gluconate; 4-Hydroxyphenylacetaldehyde; Acetate; Acetoacetate; N-Acetyl-D-galactosamine; N-Acetyl-D-glucosamine; N-Acetyl-D-mannosamine; N-Acetylneuraminate; Adenine; Adenosine; Adenosylcobalamin; 2-Oxoglutarate; ala-D; Allantoin; AMP C10H12N5O7P; asn-L; Arsenite; asp-L; Butyrate (n-C4:0); Butanesulfonate; Cobinamide; Cob(I)alamin; Cadmium; Cys Gly C5H10N2O3S; Choline C5H14NO; Citrate; Chloride; Co2+; Cytosine; Copper; cys-L; Deoxycytidine; Dodecanoate (n-C12:0); Deoxyguanosine; Dimethyl sulfide; Dimethyl sulfoxide; DTMP C10H13N2O8P; Ethanolamine; Ethanesulfonate; Iron (Fe3+); Ferrichrome; Formate; D-Fructuronate; Fumarate; D-Glucose 6-phosphate; Galactitol; D-Galacturonate; D-Glucosamine; D-Gluconate; D-Glucarate; glu-L; Glycine; Glycerol 3-phosphate; Glycerol; Glycolate C2H3O3; Guanosine; Oxidized glutathione; Reduced glutathione; GTP C10H12N5O14P3; Guanine; H+; Mercury charged 2 Hg; his-L; hom-L; idon-L; ile-L; Indole; Inosine; Isethionic acid; lac-D; lac-L; Lactose C12H22O11; lys-L; lyx-L; D-Mannose 6-phosphate; D-Mannose; Melibiose C12H22O11; metsox-R-L; metsox-S-L; D-Mannitol; Molybdate; Nitrous oxide; Nicotinate; Nickel; NMN C11H14N2O8P; Nitrite; Nitrate; O2; Octadecanoate (n-C18:0); Ornithine; Orotate C5H3N2O4; Phenethylamine; Protoheme C34H30FeN4O4; (R)-Pantothenate; Propionate (n-C3:0); Phenylpropanoate; Phosphonate; pro-L; Putrescine; Pyruvate; rib-D; L-Rhamnose; sbt-D; ser-D; ser-L; Shikimate; Sulfite; Sulfate; Spermidine; Succinate; Sucrose C12H22O11; Sulfoacetate; Taurine C2H7NO3S; Thiamin; thr-L; Thymidine C10H14N2O5; Trimethylamine N-oxide; Trehalose; trp-L; Thiosulfate; tyr-L; Urea CH4N2O; Uridine; val-L; Xanthosine; xyl-D; Zinc.

Subsystem: Exchange/demand reaction